# Glycerolipid metabolism - Clostridium felsineum DSM 7320
KEGG pathway crw00561
Organism: Clostridium felsineum DSM 7320 (Prokaryotes > Bacteria > Clostridia > Clostridium)
Derived from the reference map by orthology, which does not show that the pathway is active here.
Class: Metabolism > Lipid metabolism

Acylglycerol degradation (module M00098, partly present):
Step 1: Triacylglycerol => 1,2-Diacyl-sn-glycerol. Triacylglycerol + H2O <=> 1,2-Diacyl-sn-glycerol + Fatty acid (R02250, EC 3.1.1.3). Catalysed by triacylglycerol lipase: CROST_011860, CROST_015790.
Step 2: 1,2-Diacyl-sn-glycerol => 1-Acylglycerol. 1,2-Diacyl-sn-glycerol + H2O <=> 1-Acylglycerol + Fatty acid (R02687, EC 3.1.1.3). Catalysed by triacylglycerol lipase: CROST_011860, CROST_015790.
Step 3: 1-Acylglycerol => Glycerol. Reaction R01351. No gene is listed for this step.

Further reactions:
- 1-Acyl-sn-glycerol 3-phosphate => Phosphatidate. Phosphatidate + CoA <=> 1-Acyl-sn-glycerol 3-phosphate + Acyl-CoA (R02241, EC 2.3.1.51). Catalysed by 1-acyl-sn-glycerol-3-phosphate acyltransferase: CROST_011510, CROST_015110.
- Glycerol => sn-Glycerol 3-phosphate. ATP + Glycerol <=> ADP + sn-Glycerol 3-phosphate (R00847, EC 2.7.1.30). Catalysed by glycerol kinase: glpK_1 (CROST_018790), glpK_2 (CROST_023750).
- 1,2-Diacyl-sn-glycerol => Phosphatidate. ATP + 1,2-Diacyl-sn-glycerol <=> ADP + Phosphatidate (R02240, EC 2.7.1.107). Catalysed by diacylglycerol kinase (ATP): CROST_018550.
- 1,2-Diacyl-sn-glycerol => 3-D-Glucosyl-1,2-diacylglycerol. UDP-glucose + 1,2-Diacyl-sn-glycerol <=> UDP + 3-D-Glucosyl-1,2-diacylglycerol (R02689, EC 2.4.1.315). Catalysed by processive 1,2-diacylglycerol beta-glucosyltransferase: ugtP (CROST_037570).
- 3-D-Glucosyl-1,2-diacylglycerol => Diglucosyldiacylglycerol. 3-D-Glucosyl-1,2-diacylglycerol + UDP-glucose <=> Diglucosyldiacylglycerol + UDP (R04377, EC 2.4.1.315). Catalysed by processive 1,2-diacylglycerol beta-glucosyltransferase: ugtP.
- Diglucosyldiacylglycerol => Glycerophosphoglycoglycerolipid. Phosphatidylglycerol + Diglucosyldiacylglycerol <=> 1,2-Diacyl-sn-glycerol + Glycerophosphoglycoglycerolipid (R05081, EC 2.7.8.20). Catalysed by lipoteichoic acid synthase: ltaS1_1 (CROST_014370), ltaS2_1 (CROST_028410), ltaS2_2 (CROST_030340), ltaS2_3 (CROST_030720), ltaS1_2 (CROST_036390).
- Digalactosyl-diacylglycerol => 1,2-Diacyl-3-beta-D-galactosyl-sn-glycerol. Digalactosyl-diacylglycerol + H2O <=> 1,2-Diacyl-3-beta-D-galactosyl-sn-glycerol + D-Galactose (R04470, EC 3.2.1.22). Catalysed by alpha-galactosidase: agaA (CROST_042160).
- 1,2-Diacyl-sn-glycerol => 1,2-Diacyl-3-alpha-D-glucosyl-sn-glycerol. UDP-glucose + 1,2-Diacyl-sn-glycerol <=> UDP + 1,2-Diacyl-3-alpha-D-glucosyl-sn-glycerol (R10850, EC 2.4.1.337). Catalysed by 1,2-diacylglycerol 3-alpha-glucosyltransferase: CROST_032050, CROST_045080.
- alpha-Kojibiosyldiacylglycerol => Glycerophosphoglycoglycerolipid. Phosphatidylglycerol + alpha-Kojibiosyldiacylglycerol <=> 1,2-Diacyl-sn-glycerol + Glycerophosphoglycoglycerolipid (R10849, EC 2.7.8.20). Catalysed by lipoteichoic acid synthase: ltaS1_1, ltaS2_1, ltaS2_2, ltaS2_3, ltaS1_2.
- D-Glycerate => 2-Phospho-D-glycerate. D-Glycerate + ATP <=> 2-Phospho-D-glycerate + ADP (R08572, EC 2.7.1.165). Catalysed by glycerate 2-kinase: garK (CROST_036910).
- Acyl-[acyl-carrier protein] => Acyl phosphate. Acyl-[acyl-carrier protein] + Orthophosphate <=> Acyl phosphate + Acyl-carrier protein (R12240, EC 2.3.1.274). Catalysed by phosphate acyltransferase: plsX (CROST_023230).
